Vitamin B12 metabolism in Escherichia coli 99 0815
Subsystem of AGORA2 Escherichia coli 99 0815, a genome-scale metabolic model of Escherichia coli 99 0815, version 2.01. It holds 21 reactions and 16 genes.

- adenosyl-cobyric acid + 1-Aminopropan-2-ol <=> Adenosyl cobinamide + Water in the cytosol. adenosylcobinamide amidohydrolase (EC 3.5.1.90), encoded by WP_001322278.1.
- Adenosyl cobinamide + ATP => Adenosyl cobinamide phosphate + ADP + proton in the cytosol. Adenosyl cobinamide kinase (EC 2.7.1.156), encoded by BC13_RS13135 or (BC13_RS23310 or WP_000951872.1).
- Adenosyl cobinamide phosphate + GTP + proton => Adenosine-GDP-cobinamide + Diphosphate in the cytosol. Adenosyl cobinamide phosphate guanyltransferase (EC 2.7.1.156), encoded by 1005433.3.2349_35.peg.
- Adenosine-GDP-cobinamide + N1-(alpha-D-ribosyl)-5,6-dimethylbenzimidazole => Adenosylcobalamin + GMP + proton in the cytosol. Adenosylcobalamin 5-phosphate synthase (EC 3.1.3.73), encoded by 1005433.3.2348_37.peg.
- ATP + Cob(I)alamin + proton <=> Adenosylcobalamin + triphosphate(5-) in the cytosol. cob(I)alamin adenosyltransferase (EC 2.5.1.17), no gene assigned.
- ATP + Cobinamide + proton <=> Adenosyl cobinamide + triphosphate(5-) in the cytosol. Cobinamide adenyltransferase (EC 2.5.1.17), encoded by BC13_RS20100 or BC13_RS16580.
- Adenosyl cobinamide + GTP => Adenosyl cobinamide phosphate + GDP + proton in the cytosol. Adenosyl cobinamide kinase (GTP) (EC 2.7.1.156), encoded by BC13_RS13135 or (BC13_RS23310 or WP_000951872.1).
- adenosyl-cobyric acid + 1-Aminopropan-2-ol + ATP => Adenosyl cobinamide + ADP + proton + hydrogenphosphate in the cytosol. adenosylcobinamide-phosphate synthase (EC 6.3.1.10), encoded by 1005433.3.1343.peg.
- adenosyl-cobyric acid + D-1-Aminopropan-2-ol O-phosphate + ATP => Adenosyl cobinamide phosphate + ADP + proton + hydrogenphosphate in the cytosol. adenosylcobinamide-phosphate synthase (EC 6.3.1.10), encoded by 1005433.3.1343.peg.
- S-Adenosyl-L-methionine + cobalt-precorrin 4 => S-Adenosyl-L-homocysteine + cobalt-precorrin 5 + proton in the cytosol. precorrin-4 C11-methyltransferase (EC 2.1.1.133), no gene assigned.
- S-Adenosyl-L-methionine + Precorrin 1 <=> S-Adenosyl-L-homocysteine + dihydrosirohydrochlorin in the cytosol. S adenosyl L methionine precorrin 1 C methyltransferase, encoded by BC13_RS05935.
- S-Adenosyl-L-methionine + Uroporphyrinogen III <=> S-Adenosyl-L-homocysteine + proton + Precorrin 1 in the cytosol. S adenosyl L methionine uroporphyrinogen III C methyltransferase, encoded by BC13_RS05935.
- dihydrosirohydrochlorin + Nicotinamide adenine dinucleotide => proton + Nicotinamide adenine dinucleotide - reduced + sirohydrochlorin in the cytosol. sirohydrochlorin dehydrogenase (NAD) (EC 1.3.1.76, 2.1.1.107), encoded by 1005433.3.3904_1.peg or 1005433.3.3904_1.peg.
- Fe2+ + sirohydrochlorin => 3 proton + Siroheme in the cytosol. sirohydrochlorin ferrochelatase (EC 2.1.1.107, 1.3.1.76, 4.99.1.4), encoded by BC13_RS05935.
- S-Adenosyl-L-methionine + cobalt-precorrin 5 + Water => Acetaldehyde + S-Adenosyl-L-homocysteine + cobalt-precorrin 6 + proton in the cytosol. precorrin-5 C1-methyltransferase (EC 2.1.1.-), no gene assigned.
- 2 S-Adenosyl-L-methionine + Coproporphyrinogen III => 2 Carbon dioxide + 2 5-Deoxyadenosine + 2 L-methionine + Protoporphyrinogen IX in the cytosol. Oxygen Independent coproporphyrinogen-III oxidase (EC 1.3.99.22), encoded by BC13_RS02845.
- 3 Fumarate + Protoporphyrinogen IX => Protoporphyrin + 3 Succinate in the cytosol. protoporphyrinogen oxidase (anaerobic) (EC 1.3.3.4), encoded by BC13_RS03305.
- 2 Cob(II)yrinate a,c diamide + Nicotinamide adenine dinucleotide - reduced => 2 Cob(I)yrinate a,c diamide + proton + Nicotinamide adenine dinucleotide in the cytosol. cob(II)yrinic acid a,c-diamide reductase (EC 1.16.8.1), no gene assigned.
- ATP + Cob(I)yrinate a,c diamide + proton => Adenosyl cobyrinate diamide + triphosphate(5-) in the cytosol. cob(I)yrinic acid a,c-diamide adenosyltransferase (EC 2.5.1.17), encoded by 1005433.3.1590_31.peg or 1005433.3.818_31.peg.
- ATP + L-threonine => ADP + proton + L-Threonine O-3-phosphate in the cytosol. L threonine kinase (EC 2.7.1.177), no gene assigned.
- N1-(5-Phospho-alpha-D-ribosyl)-5,6-dimethylbenzimidazole + Water => hydrogenphosphate + N1-(alpha-D-ribosyl)-5,6-dimethylbenzimidazole in the cytosol. alpha-ribazole 5-phosphate phosphatase (EC 3.1.3.-), encoded by BC13_RS20495.

Genes: 1005433.3.2349_35.peg, WP_001322278.1, 1005433.3.1343.peg, BC13_RS13135, BC13_RS23310, WP_000951872.1, 1005433.3.2348_37.peg, BC13_RS20100, BC13_RS16580, BC13_RS02845, 1005433.3.1590_31.peg, 1005433.3.818_31.peg, BC13_RS05935, BC13_RS03305, BC13_RS20495, 1005433.3.3904_1.peg